Chondroitin / heparan sulfate biosynthesis in Homo sapiens
Subsystem of blankName (kaist-sbml/BtaSBML2964), a genome-scale metabolic model of Homo sapiens. It holds 45 reactions and 44 genes.

1. MAR07200, EC 2.4.2.26
   [protein]-L-serine + UDP-xylose -> H+ + UDP + Xyl-L-Ser-[protein]  (endoplasmic reticulum)
   Genes: XYLT2 or XYLT1

2. MAR07202, EC 2.4.1.133
   UDP-galactose + Xyl-L-Ser-[protein] -> Gal-Xyl-L-Ser-[protein] + H+ + UDP  (Golgi apparatus)
   Genes: B4GALT7

3. MAR07203, EC 2.4.1.134
   Gal-Xyl-L-Ser-[protein] + UDP-galactose -> Gal2-Xyl-L-Ser-[protein] + H+ + UDP  (Golgi apparatus)
   Genes: B3GALT6

4. MAR07205, EC 2.4.1.135
   Gal2-Xyl-L-Ser-[protein] + UDP-glucuronate -> 3-beta-D-glucuronosyl-3-beta-D-galactosyl-4-beta-D-galactosyl-O-beta-D-xylosylprotein + H+ + UDP  (Golgi apparatus)
   Genes: B3GAT1 or B3GAT2 or B3GAT3

5. MAR07206, EC 2.4.1.174
   3-beta-D-glucuronosyl-3-beta-D-galactosyl-4-beta-D-galactosyl-O-beta-D-xylosylprotein + UDP-N-acetyl-D-galactosamine -> chondroitin sulfate precursor (GalNAc-GlcA-(Gal)2-Xyl-L-Ser (protein)) + H+ + UDP  (Golgi apparatus)
   Genes: CSGALNACT1 or CSGALNACT2

6. MAR07491, EC 2.8.2.5, 2.8.2.35
   chondroitin sulfate precursor (GalNAc-GlcA-(Gal)2-Xyl-L-Ser (protein)) + 2 PAPS -> chondroitin sulfate A (GalNAc4S-GlcA), B (IdoA2S-GalNAc4S), and E (GalNAc4,6diS-GlcA), precursor 1 + 2 H+ + 2 PAP  (Golgi apparatus)
   Genes: CHST12 or CHST14 or CHST11 or CHST13

7. MAR07492, EC 2.8.2.17
   chondroitin sulfate A (GalNAc4S-GlcA), B (IdoA2S-GalNAc4S), and E (GalNAc4,6diS-GlcA), precursor 1 + 2 PAPS -> chondroitin sulfate E (GalNAc4,6diS-GlcA), precursor 2 + 2 H+ + 2 PAP  (Golgi apparatus)
   Genes: CHST7

8. MAR07493, EC 2.4.1.175, 2.4.1.226
   chondroitin sulfate E (GalNAc4,6diS-GlcA), precursor 2 + UDP-glucuronate -> chondroitin sulfate E (GalNAc4,6diS-GlcA), precursor 3 + H+ + UDP  (Golgi apparatus)
   Genes: CHPF2 or CHPF or CHSY1 or CHSY3

9. MAR07494, EC 2.4.1.226
   chondroitin sulfate E (GalNAc4,6diS-GlcA), precursor 3 + UDP-N-acetylglucosamine -> chondroitin sulfate E (GalNAc4,6diS-GlcA), precursor 4 + H+ + UDP  (Golgi apparatus)
   Genes: CHPF or CHSY1 or CSGALNACT1 or CSGALNACT2 or CHSY3

10. MAR07551
   chondroitin sulfate E (GalNAc4,6diS-GlcA), precursor 4 + PAPS -> chondroitin sulfate E (GalNAc4,6diS-GlcA), precursor 5a + H+ + PAP  (Golgi apparatus)
   Genes: CHST12 or CHST14 or CHST11 or CHST13

11. MAR07553, EC 2.8.2.17
   chondroitin sulfate E (GalNAc4,6diS-GlcA), precursor 5a + PAPS -> chondroitin sulfate E (GalNAc4,6diS-GlcA) proteoglycan + H+ + PAP  (Golgi apparatus)
   Genes: CHST7

12. MAR07552, EC 2.8.2.17, 2.8.2.33
   chondroitin sulfate E (GalNAc4,6diS-GlcA), precursor 4 + PAPS -> chondroitin sulfate E (GalNAc4,6diS-GlcA), precursor 5b + H+ + PAP  (Golgi apparatus)
   Genes: CHST3 or CHST7 or CHST15

13. MAR07554
   chondroitin sulfate E (GalNAc4,6diS-GlcA), precursor 5b + PAPS -> chondroitin sulfate E (GalNAc4,6diS-GlcA) proteoglycan + H+ + PAP  (Golgi apparatus)
   Evidence: PMID 10956661

14. MAR07495, EC 2.4.1.175, 2.4.1.226
   chondroitin sulfate A (GalNAc4S-GlcA), B (IdoA2S-GalNAc4S), and E (GalNAc4,6diS-GlcA), precursor 1 + UDP-glucuronate -> chondroitin sulfate A (GalNAc4S-GlcA) and B (IdoA2S-GalNAc4S), precursor 2 + H+ + UDP  (Golgi apparatus)
   Genes: CHPF2 or CHPF or CHSY1 or CHSY3

15. MAR07496, EC 2.4.1.226
   chondroitin sulfate A (GalNAc4S-GlcA) and B (IdoA2S-GalNAc4S), precursor 2 + UDP-N-acetylglucosamine -> chondroitin sulfate A (GalNAc4S-GlcA) and B (IdoA2S-GalNAc4S), precursor 3 + H+ + UDP  (Golgi apparatus)
   Genes: CHPF or CHSY1 or CSGALNACT1 or CSGALNACT2 or CHSY3

16. MAR07497
   chondroitin sulfate A (GalNAc4S-GlcA) and B (IdoA2S-GalNAc4S), precursor 3 -> chondroitin sulfate B (IdoA2S-GalNAc4S), precursor 4  (Golgi apparatus)

17. MAR07509, EC 2.8.2.5, 2.8.2.35
   chondroitin sulfate B (IdoA2S-GalNAc4S), precursor 4 + PAPS -> chondroitin sulfate B (IdoA2S-GalNAc4s), precursor 5 + H+ + PAP  (Golgi apparatus)
   Genes: CHST12 or CHST14 or CHST11 or CHST13

18. MAR07510, EC 5.1.3.19, 2.8.2.-
   chondroitin sulfate B (IdoA2S-GalNAc4s), precursor 5 + PAPS -> chondroitin sulfate B - dermatan sulfate (IdoA2S-GalNAc4S) proteoglycan + H+ + PAP  (Golgi apparatus)
   Genes: DSE or UST

19. MAR07498
   chondroitin sulfate A (GalNAc4S-GlcA) and B (IdoA2S-GalNAc4S), precursor 3 + PAPS -> chondroitin sulfate A (GalNAc4S-GlcA) proteoglycan + H+ + PAP  (Golgi apparatus)
   Genes: CHST12 or CHST14 or CHST11 or CHST13

20. MAR07519, EC 2.8.2.17, 2.8.2.33
   chondroitin sulfate precursor (GalNAc-GlcA-(Gal)2-Xyl-L-Ser (protein)) + 2 PAPS -> chondroitin sulfate C (GalNAc6S-GlcA) and D (GlcNAc6S-GlcA2S), precursor 1 + 2 H+ + 2 PAP  (Golgi apparatus)
   Genes: CHST3 or CHST7 or CHST15

21. MAR07490
   chondroitin sulfate C (GalNAc6S-GlcA) and D (GlcNAc6S-GlcA2S), precursor 1 + 2 PAPS -> chondroitin sulfate E (GalNAc4,6diS-GlcA), precursor 2 + 2 H+ + 2 PAP  (Golgi apparatus)

22. MAR07520, EC 2.4.1.175, 2.4.1.226
   chondroitin sulfate C (GalNAc6S-GlcA) and D (GlcNAc6S-GlcA2S), precursor 1 + UDP-glucuronate -> chondroitin sulfate C (GalNAc6S-GlcA), precursor 2 + H+ + UDP  (Golgi apparatus)
   Genes: CHPF2 or CHPF or CHSY1 or CHSY3

23. MAR07521, EC 2.4.1.226
   chondroitin sulfate C (GalNAc6S-GlcA), precursor 2 + UDP-N-acetylglucosamine -> chondroitin sulfate C (GalNAc6S-GlcA), precursor 3 + H+ + UDP  (Golgi apparatus)
   Genes: CHPF or CHSY1 or CSGALNACT1 or CSGALNACT2 or CHSY3

24. MAR07522, EC 2.8.2.17, 2.8.2.33
   chondroitin sulfate C (GalNAc6S-GlcA), precursor 3 + PAPS -> chondroitin sulfate C (GalNAc6S-GlcA) proteoglycan + H+ + PAP  (Golgi apparatus)
   Genes: CHST3 or CHST7 or CHST15

25. MAR07534, EC 2.8.2.-
   chondroitin sulfate C (GalNAc6S-GlcA) and D (GlcNAc6S-GlcA2S), precursor 1 + PAPS -> chondroitin sulfate D (GlcNAc6S-GlcA2S) precursor 2 + H+ + PAP  (Golgi apparatus)
   Genes: UST

26. MAR07535, EC 2.4.1.175, 2.4.1.226
   chondroitin sulfate D (GlcNAc6S-GlcA2S) precursor 2 + UDP-glucuronate -> chondroitin sulfate D (GlcNAc6S-GlcA2S), precursor 3 + H+ + UDP  (Golgi apparatus)
   Genes: CHPF2 or CHPF or CHSY1 or CHSY3

27. MAR07536, EC 2.4.1.226
   chondroitin sulfate D (GlcNAc6S-GlcA2S), precursor 3 + UDP-N-acetylglucosamine -> chondroitin sulfate D (GlcNAc6S-GlcA2S), precursor 4 + H+ + UDP  (Golgi apparatus)
   Genes: CHPF or CHSY1 or CSGALNACT1 or CSGALNACT2 or CHSY3

28. MAR07537, EC 2.8.2.17, 2.8.2.33
   chondroitin sulfate D (GlcNAc6S-GlcA2S), precursor 4 + PAPS -> chondroitin sulfate D (GlcNAc6S-GlcA2S), precursor 5 + H+ + PAP  (Golgi apparatus)
   Genes: CHST3 or CHST7 or CHST15

29. MAR07538, EC 2.8.2.-
   chondroitin sulfate D (GlcNAc6S-GlcA2S), precursor 5 + PAPS -> chondroitin sulfate D (GlcNAc6S-GlcA2S) proteoglycan + H+ + PAP  (Golgi apparatus)
   Genes: UST

30. MAR07207, EC 2.4.1.223
   3-beta-D-glucuronosyl-3-beta-D-galactosyl-4-beta-D-galactosyl-O-beta-D-xylosylprotein + UDP-N-acetylglucosamine -> H+ + heparan sulfate, precursor 1 + UDP  (Golgi apparatus)
   Genes: EXTL3 or EXTL2

31. MAR07208, EC 2.4.1.224, 2.4.1.225
   heparan sulfate, precursor 1 + UDP-glucuronate -> H+ + heparan sulfate, precursor 2 + UDP  (Golgi apparatus)
   Genes: EXT2 and EXT1

32. MAR07209, EC 2.4.1.223, 2.4.1.224, 2.4.1.225
   heparan sulfate, precursor 2 + UDP-N-acetylglucosamine -> H+ + heparan sulfate, precursor 3 + UDP  (Golgi apparatus)
   Genes: (EXT2 and EXT1) or EXTL3 or EXTL1

33. MAR07210, EC 2.4.1.224, 2.4.1.225
   heparan sulfate, precursor 3 + UDP-glucuronate -> H+ + heparan sulfate, precursor 4 + UDP  (Golgi apparatus)
   Genes: EXT2 and EXT1

34. MAR07211, EC 2.4.1.223, 2.4.1.224, 2.4.1.225
   heparan sulfate, precursor 4 + UDP-N-acetylglucosamine -> H+ + heparan sulfate, precursor 5 + UDP  (Golgi apparatus)
   Genes: (EXT2 and EXT1) or EXTL3 or EXTL1

35. MAR07212, EC 2.4.1.224, 2.4.1.225
   heparan sulfate, precursor 5 + UDP-glucuronate -> H+ + heparan sulfate, precursor 6 + UDP  (Golgi apparatus)
   Genes: EXT2 and EXT1

36. MAR07213, EC 2.4.1.223, 2.4.1.224, 2.4.1.225
   heparan sulfate, precursor 6 + UDP-N-acetylglucosamine -> H+ + heparan sulfate, precursor 7 + UDP  (Golgi apparatus)
   Genes: (EXT2 and EXT1) or EXTL3 or EXTL1

37. MAR07214, EC 2.4.1.224, 2.4.1.225
   heparan sulfate, precursor 7 + UDP-glucuronate -> H+ + heparan sulfate, precursor 8 + UDP  (Golgi apparatus)
   Genes: EXT2 and EXT1

38. MAR07215, EC 2.4.1.223, 2.4.1.224, 2.4.1.225
   heparan sulfate, precursor 8 + UDP-N-acetylglucosamine -> H+ + heparan sulfate, precursor 9 + UDP  (Golgi apparatus)
   Genes: (EXT2 and EXT1) or EXTL3 or EXTL1

39. MAR07216, EC 2.8.2.8
   4 H2O + heparan sulfate, precursor 9 + 4 PAPS -> 4 acetate + 4 H+ + heparan sulfate, precursor 10 + 4 PAP  (Golgi apparatus)
   Genes: NDST1 or NDST4 or NDST3 or NDST2 or ENSG00000272916

40. heparosan-N-sulfate-D-glucuronate glucurono-5-epimerase, EC 5.1.3.17
   heparan sulfate, precursor 10 -> heparan sulfate, precursor 11  (Golgi apparatus)
   Genes: GLCE

41. MAR07218, EC 2.8.2.-
   heparan sulfate, precursor 11 + 2 PAPS -> 2 H+ + heparan sulfate, precursor 12 + 2 PAP  (Golgi apparatus)
   Genes: HS2ST1

42. MAR07219, EC 2.8.2.-
   heparan sulfate, precursor 12 + 3 PAPS -> 3 H+ + heparan sulfate, precursor 13 + 3 PAP  (Golgi apparatus)
   Genes: HS6ST1 or HS6ST2 or HS6ST3

43. MAR07220, EC 2.8.2.23
   heparan sulfate, precursor 13 + PAPS -> H+ + heparan sulfate, precursor 14 + PAP  (Golgi apparatus)
   Genes: HS3ST1 or HS3ST4 or HS3ST5

44. MAR07221, EC 2.8.2.23, 2.8.2.29
   heparan sulfate, precursor 14 + PAPS -> H+ + heparan sulfate, precursor 15 + PAP  (Golgi apparatus)
   Genes: HS3ST2 or HS3ST4 or HS3ST5

45. MAR07222, EC 2.8.2.23, 2.8.2.30
   heparan sulfate, precursor 15 + PAPS -> H+ + heparan sulfate proteoglycan + PAP  (Golgi apparatus)
   Genes: HS3ST1 or HS3ST3B1 or HS3ST3A1 or HS3ST6 or HS3ST4 or HS3ST5